Pathway: Benzoate degradation - Brucella suis ZW046
KEGG pathway bsg00362
Organism: Brucella suis ZW046 (Prokaryotes > Bacteria > Alphaproteobacteria > Brucella)
The steps and any description are KEGG's general ones. This genome's genes are matched to them by orthology.
Class: Metabolism > Xenobiotics biodegradation and metabolism

## Reactions
- 2-Oxo-2,3-dihydrofuran-5-acetate => 3-Oxoadipate. 2-Oxo-2,3-dihydrofuran-5-acetate + H2O <=> 3-Oxoadipate (R02991, EC 3.1.1.24). Catalysed by 3-oxoadipate enol-lactonase: IY72_13810.
- Catechol => 2-Hydroxymuconate semialdehyde. Catechol + Oxygen <=> 2-Hydroxymuconate semialdehyde (R00816, EC 1.13.11.2). Catalysed by catechol 2,3-dioxygenase: IY72_03960.
- 3-Oxoadipate => 3-Oxoadipyl-CoA. Succinyl-CoA + 3-Oxoadipate <=> Succinate + 3-Oxoadipyl-CoA (R02990, EC 2.8.3.6). Catalysed by 3-oxoadipate CoA-transferase, alpha subunit: IY72_13785; 3-oxoadipate CoA-transferase, beta subunit: IY72_13780.
- 3-Oxoadipyl-CoA => Succinyl-CoA + Acetyl-CoA. Succinyl-CoA + Acetyl-CoA <=> CoA + 3-Oxoadipyl-CoA (R00829, EC 2.3.1.174). Catalysed by 3-oxoadipyl-CoA thiolase: IY72_13775.
- 3,4-Dihydroxybenzoate => 3-Carboxy-cis,cis-muconate. 3,4-Dihydroxybenzoate + Oxygen <=> 3-Carboxy-cis,cis-muconate (R01631, EC 1.13.11.3). Catalysed by protocatechuate 3,4-dioxygenase, alpha subunit: IY72_13825; protocatechuate 3,4-dioxygenase, beta subunit: IY72_13820.
- 3-Carboxy-cis,cis-muconate => 2-Carboxy-2,5-dihydro-5-oxofuran-2-acetate. 2-Carboxy-2,5-dihydro-5-oxofuran-2-acetate <=> 3-Carboxy-cis,cis-muconate (R03307, EC 5.5.1.2). Catalysed by 3-carboxy-cis,cis-muconate cycloisomerase: IY72_13830.
- 2-Carboxy-2,5-dihydro-5-oxofuran-2-acetate <=> 2-Oxo-2,3-dihydrofuran-5-acetate. 2-Carboxy-2,5-dihydro-5-oxofuran-2-acetate <=> 2-Oxo-2,3-dihydrofuran-5-acetate + CO2 (R03470, EC 4.1.1.44). Catalysed by 4-carboxymuconolactone decarboxylase: IY72_13815.
- 4-Hydroxybenzoate <=> 3,4-Dihydroxybenzoate. 4-Hydroxybenzoate + Oxygen + NADPH + H+ <=> 3,4-Dihydroxybenzoate + NADP+ + H2O (R01298, EC 1.14.13.2). Catalysed by p-hydroxybenzoate 3-monooxygenase: IY72_13800.
- 3-Hydroxypimeloyl-CoA => 3-Oxopimeloyl-CoA. 3-Hydroxypimeloyl-CoA + NAD+ <=> 3-Oxopimeloyl-CoA + NADH + H+ (R05305, EC 1.1.1.35). Catalysed by 3-hydroxyacyl-CoA dehydrogenase / enoyl-CoA hydratase / 3-hydroxybutyryl-CoA epimerase: IY72_14930.
- Glutaryl-CoA => Crotonoyl-CoA. Glutaryl-CoA + Electron-transferring flavoprotein <=> Crotonoyl-CoA + Reduced electron-transferring flavoprotein + CO2 (R02488, EC 1.3.8.6). Catalysed by glutaryl-CoA dehydrogenase: IY72_05155.
- Crotonoyl-CoA => (S)-3-Hydroxybutanoyl-CoA. (S)-3-Hydroxybutanoyl-CoA <=> Crotonoyl-CoA + H2O (R03026, EC 4.2.1.17). Catalysed by enoyl-CoA hydratase: IY72_10735, IY72_09940, IY72_07565, IY72_11720, IY72_16425; 3-hydroxyacyl-CoA dehydrogenase / enoyl-CoA hydratase / 3-hydroxybutyryl-CoA epimerase: IY72_14930.
- (S)-3-Hydroxybutanoyl-CoA => Acetoacetyl-CoA. (S)-3-Hydroxybutanoyl-CoA + NADP+ <=> Acetoacetyl-CoA + NADPH + H+ (R01976, EC 1.1.1.157). Catalysed by 3-hydroxybutyryl-CoA dehydrogenase: IY72_09945, IY72_11725, IY72_16420, IY72_07560, IY72_09395.
- Acetoacetyl-CoA => Acetyl-CoA. 2 Acetyl-CoA <=> CoA + Acetoacetyl-CoA (R00238, EC 2.3.1.9). Catalysed by acetyl-CoA C-acetyltransferase: IY72_14935, IY72_14095, IY72_12865, IY72_08455.
- 3-Sulfocatechol => 2-Hydroxymuconate. 3-Sulfocatechol + Oxygen + H2O <=> 2-Hydroxymuconate + Sulfite (R07795, EC 1.13.11.2). Catalysed by catechol 2,3-dioxygenase: IY72_03960.
